One subsystem of TBepimetabat149Balanced (celawson87/reverseEcology), a genome-scale metabolic model of an organism or community that the file does not name: 6 reactions and 1 gene.

reaction | equation | compartment | EC | gene rule | PMID
(R)-2,3-Dihydroxy-3-methylpentanoate:NADP+ oxidoreductase | NADP + 2,3-Dihydroxy-3-methylvalerate <=> H+ + NADPH + (R)-3-Hydroxy-3-methyl-2-oxopentanoate | cytoplasm | 1.1.1.86 | kb|g.236042.CDS.11 | -
(S)-2-Aceto-2-hydroxybutanoate:NADP+ oxidoreductase (isomerizing) | 2-Aceto-2-hydroxybutanoate <=> (R)-3-Hydroxy-3-methyl-2-oxopentanoate | cytoplasm | 1.1.1.86, 5.4.99.3 | kb|g.236042.CDS.11 | -
2-Acetolactate methylmutase | ALCTT <=> 2-Oxo-3-hydroxyisovalerate | cytoplasm | 5.4.99.3, 1.1.1.86 | kb|g.236042.CDS.11 | -
(R)-2,3-Dihydroxy-3-methylbutanoate:NADP+ oxidoreductase | NADP + 2,3-Dihydroxy-isovalerate <=> H+ + NADPH + 2-Oxo-3-hydroxyisovalerate | cytoplasm | 1.1.1.86 | kb|g.236042.CDS.11 | -
2,3-Dihydroxy-3-methylbutanoate:NADP+ oxidoreductase (isomerizing) | H+ + NADPH + ALCTT <=> NADP + 2,3-Dihydroxy-isovalerate | cytoplasm | 1.1.1.86 | kb|g.236042.CDS.11 | -
(R)-Pantoate:NADP+ 2-oxidoreductase | NADP + Pantoate <=> H+ + NADPH + 2-Dehydropantoate | cytoplasm | 1.1.1.169 | kb|g.236042.CDS.11 | -

Subsystem: Coenzyme A Biosynthesis|Branched-Chain Amino Acid Biosynthesis